Thiamine metabolism in Methylocella silvestris (strain BL2 / DSM 15510 / NCIMB 13906)
Subsystem of Path2Models BMID000000141260, a genome-scale metabolic model of Methylocella silvestris (strain BL2 / DSM 15510 / NCIMB 13906). It holds 11 reactions and 15 genes.
The model assigns no subsystems; reactions are grouped by the KEGG pathway of their KEGG reaction, so a group may be only a fragment of its pathway. Arrows are two-way because the pipeline did not curate directions.

reaction | equation | compartment | EC | gene rule | PMID
glycine oxidase | 2-iminoacetate <-> glycine | intracellular | 1.4.3.19 | Msil_1414 | -
L-cysteine:[ThiI] sulfurtransferase | L-cysteine zwitterion + [Enzyme]-cysteine <-> L-alanine zwitterion + [Enzyme]-S-sulfanylcysteine | intracellular | 2.8.1.7 | Msil_0488 or Msil_1609 or Msil_3620 | -
ATP:4-amino-2-methyl-5-phosphomethylpyrimidine phosphotransferase | 2-Methyl-4-amino-5-hydroxymethylpyrimidine diphosphate + ADP <-> ATP + 4-amino-2-methyl-5-phosphonatomethylpyrimidine(2-) | intracellular | 2.7.4.7 | Msil_3018 or MetaCyc_GCND_3069_MONOMER | -
ATP:4-amino-5-hydroxymethyl-2-methylpyrimidine 5-phosphotransferase | H(+) + ADP + 4-amino-2-methyl-5-phosphonatomethylpyrimidine(2-) <-> ATP + 4-amino-5-hydroxymethyl-2-methylpyrimidine | intracellular | 2.7.1.49 | Msil_3018 or MetaCyc_GCND_3069_MONOMER | -
R03472 | 4-amino-5-hydroxymethyl-2-methylpyrimidine <-> 5-amino-1-(5-phosphonato-D-ribosyl)imidazol-3-ium | intracellular | - | Msil_2999 | -
2-methyl-4-amino-5-hydroxymethylpyrimidine-diphosphate:4-methyl-5-(2-phosphoethyl)-thiazole 2-methyl-4-aminopyridine-5-methenyltransferase | H(+) + 2-Methyl-4-amino-5-hydroxymethylpyrimidine diphosphate + 4-methyl-5-(2-phosphonatooxyethyl)thiazole(2-) <-> diphosphate(3-) + thiamine(1+) monophosphate(2-) | intracellular | 2.5.1.3 | Msil_0313 or Msil_1417 or MetaCyc_GCND_318_MONOMER or MetaCyc_GCND_1442_MONOMER | -
ATP:thiamin-phosphate phosphotransferase | ATP + thiamine(1+) monophosphate(2-) <-> ADP + Thiamine diphosphate | intracellular | 2.7.4.16 | Msil_0658 or MetaCyc_GCND_672_MONOMER | -
Thiamin diphosphate phosphohydrolase | H2O + Thiamine diphosphate <-> H(+) + thiamine(1+) monophosphate(2-) + phosphate | intracellular | 3.6.1.15 | Msil_0658 | -
1-Deoxy-D-xylulose-5-phosphate pyruvate-lyase (carboxylating) | H(+) + pyruvate + D-glyceraldehyde 3-phosphate <-> CO(2) + 1-deoxy-D-xylulose 5-phosphate(2-) | intracellular | 2.2.1.7 | Msil_0717 or MetaCyc_GCND_733_MONOMER | -
2-(2-carboxy-4-methylthiazol-5-yl)ethyl phosphate isomerase | 2-(2-carboxy-4-methylthiazol-5-yl)ethyl phosphate <-> (R,Z)- 2-(2-carboxy-4-methylthiazol-5(2H)-ylidene)ethyl phosphate | intracellular | 5.3.99.10 | - | -
ATP:4-methyl-5-(2-hydroxyethyl)-thiazole 2-phosphotransferase | H(+) + ADP + 4-methyl-5-(2-phosphonatooxyethyl)thiazole(2-) <-> ATP + 5-(2-hydroxyethyl)-4-methylthiazole | intracellular | 2.7.1.50 | MetaCyc_GCND_1442_MONOMER | -